Organism: Homo sapiens
Category: Metabolic

## Description
A triglyceride (TG, triacylglycerol, TAG, or triacylglyceride) is an ester derived from glycerol and three fatty acids. Triglycerides are the main constituents of body fat in humans and other animals, as well as vegetable fat. They are also present in the blood to enable the bidirectional transference of adipose fat and blood glucose from the liver, and are a major component of human skin oils. (Wikipedia) De novo biosynthesis of triglycerides is also known as the phosphatidic acid pathway, and it is mainly associated with the liver and adipose tissue. All membrane-localized enzymes are coloured dark green in the image. First, dihydroxyacetone phosphate (or glycerone phosphate) from glycolysis is used by the cytosolic enzyme glycerol-3-phosphate dehydrogenase [NAD(+)] to synthesize sn-glycerol 3-phosphate. Second, the mitochondrial outer membrane enzyme glycerol-3-phosphate acyltransferase esterifies an acyl-group to the sn-1 position of sn-glycerol 3-phosphate to form 1-acyl-sn-glycerol 3-phosphate (lysophosphatidic acid or LPA). The next three steps are localized to the endoplasmic reticulum membrane. The enzyme 1-acyl-sn-glycerol-3-phosphate acyltransferase converts LPA into phosphatidic acid (1,2-diacyl-sn-glycerol 3-phosphate) by esterifying an acyl-group to the sn-2 position of the glycerol backbone. Next, magnesium-dependent phosphatidate phosphatase catalyzes the conversion of phosphatidic acid into diacylglycerol. Last, the enzyme diacylglycerol O-acyltransferase synthesizes triacylglycerol from diacylglycerol and a fatty acyl-CoA.

## Proteins
Glycerol-3-phosphate acyltransferase 1, mitochondrial (GPAM, Q9HCL2); Glycerol-3-phosphate dehydrogenase [NAD(+)], cytoplasmic (GPD1, P21695); 1-acyl-sn-glycerol-3-phosphate acyltransferase alpha (AGPAT1, Q99943); Diacylglycerol O-acyltransferase 1 (DGAT1, O75907); Phosphatidate phosphatase LPIN1 (LPIN1, Q14693)

## Metabolites
Anteisopentacosanoyl-CoA; Coenzyme A; DG(a-25:0/i-17:0/0:0); Dihydroxyacetone phosphate; Glycerol 3-phosphate; Hydrogen Ion; Isoheptadecanoyl-CoA; Isohexadecanoyl-CoA; LPA(a-25:0/0:0); NAD; NADH; PA(a-25:0/i-17:0); Phosphate; TG(a-25:0/i-17:0/i-16:0); Water

## Reactions
1. NADH + Dihydroxyacetone phosphate + Hydrogen Ion => NAD + Glycerol 3-phosphate; catalyst: Glycerol-3-phosphate dehydrogenase [NAD(+)], cytoplasmic (GPD1)
2. Anteisopentacosanoyl-CoA + Glycerol 3-phosphate => Coenzyme A + LPA(a-25:0/0:0); catalyst: Glycerol-3-phosphate acyltransferase 1, mitochondrial (GPAM)
3. LPA(a-25:0/0:0) + Isoheptadecanoyl-CoA => Coenzyme A + PA(a-25:0/i-17:0); catalyst: 1-acyl-sn-glycerol-3-phosphate acyltransferase alpha (AGPAT1)
4. Water + PA(a-25:0/i-17:0) => Phosphate + DG(a-25:0/i-17:0/0:0); catalyst: Phosphatidate phosphatase LPIN1 (LPIN1)
5. Isohexadecanoyl-CoA + DG(a-25:0/i-17:0/0:0) => Coenzyme A + TG(a-25:0/i-17:0/i-16:0); catalyst: Diacylglycerol O-acyltransferase 1 (DGAT1)

## Linked pathways
Glycolysis via Dihydroxyacetone phosphate

## References
PMID 18238778, PMID 21873652, PMID 16214399, PMID 8944226, PMID 24549054, PMID 7772607, PMID 14702039, PMID 17974005

Pathway: De Novo Triacylglycerol Biosynthesis TG(a-25:0/i-17:0/i-16:0) (SMP0039424, PW040328)